tetradecanoate biosynthesis (mitochondria) in Blautia producta
Subsystem of YL58 (AGStecher/OMM12-Resource), a genome-scale metabolic model of Blautia producta. It holds 52 reactions and 10 genes.

reaction | equation | compartment | EC | gene rule | PMID
rxn05329_c0: (3R)-3-Hydroxybutanoyl-[acyl-carrier-protein] hydro-lyase | (R)-3-Hydroxybutanoyl-[acyl-carrier protein] → H2O + But-2-enoyl-[acyl-carrier protein] | cytosol | 4.2.1.59, 4.2.1.58, 4.2.1.60, 4.2.1.61 | - | -
rxn07981_c0: 3-hydroxyacyl-[acyl-carrier-protein] dehydratase (n-C4:0) | (R)-3-Hydroxyacyl-[acyl-carrier protein] ⇌ H2O + But-2-enoyl-[acyl-carrier protein] | cytosol | 4.2.1.59, 4.2.1.58, 4.2.1.60, 4.2.1.61 | - | -
rxn05330_c0: (3R)-3-Hydroxybutanoyl-[acyl-carrier-protein] hydro-lyase | D-3-Hydroxyhexanoyl-[acp] ⇌ H2O + (2E)-Hexenoyl-[acp] | cytosol | 2.3.1.86 | QQQ91726_1 | -
rxn05357_c0: Hexanoyl-[acyl-carrier protein]:oxoacyl- and enoyl-reducing and thioester-hydrolysing) | H+ + NADPH + (2E)-Hexenoyl-[acp] → NADP + Hexanoyl-ACP | cytosol | 2.3.1.86, 2.3.1.85 | QQQ91726_1 | -
rxn05350_c0: hexanoyl-[acyl-carrier protein]:malonyl-[acyl-carrier-protein] C-acyltransferase (decarboxylating) | H+ + Hexanoyl-ACP + Malonyl-acyl-carrierprotein- → CO2 + 3-oxooctanoyl-acp + ACP | cytosol | 2.3.1.179, 2.3.1.41 | QQQ91726_1 or QQQ92462_1 or QQQ93855_1 or QQQ93861_1 or QQQ93883_1 or QQQ93919_1 | -
rxn05341_c0: (3R)-3-Hydroxyoctanoyl-[acyl-carrier-protein]:NADP+ oxidoreductase | NADP + (R)-3-Hydroxyoctanoyl-[acyl-carrier protein] ⇌ H+ + NADPH + 3-oxooctanoyl-acp | cytosol | 2.3.1.86 | QQQ91726_1 or QQQ92461_1 | -
rxn05332_c0: (3R)-3-Hydroxypalmitoyl-[acyl-carrier-protein] hydro-lyase | R-3-hydroxypalmitoyl-acyl-carrierprotein- ⇌ H2O + (2E)-Hexadecenoyl-[acp] | cytosol | 2.3.1.86 | QQQ91726_1 | -
rxn05334_c0: (3R)-3-Hydroxybutanoyl-[acyl-carrier-protein] hydro-lyase | (R)-3-Hydroxyoctanoyl-[acyl-carrier protein] → H2O + (2E)-Octenoyl-[acp] | cytosol | 2.3.1.86 | QQQ91726_1 | -
rxn05352_c0: Octanoyl-[acyl-carrier protein]:malonyl-CoA C-acyltransferase(decarboxylating, oxoacyl- and enoyl-reducing and thioester-hydrolysing) | H+ + NADPH + (2E)-Octenoyl-[acp] → NADP + Octanoyl-ACP | cytosol | 2.3.1.86, 2.3.1.85 | QQQ91726_1 | -
rxn05343_c0: Octanoyl-[acyl-carrier protein]:malonyl-[acyl-carrier-protein] C-acyltransferase (decarboxylating) | H+ + Octanoyl-ACP + Malonyl-acyl-carrierprotein- → CO2 + 3-oxodecanoyl-acp + ACP | cytosol | 2.3.1.179, 2.3.1.41 | QQQ91726_1 or QQQ92462_1 or QQQ93855_1 or QQQ93861_1 or QQQ93883_1 or QQQ93919_1 | -
rxn05338_c0: (3R)-3-Hydroxydecanoyl-[acyl-carrier-protein]:NADP+ oxidoreductase | H+ + NADPH + 3-oxodecanoyl-acp → NADP + (R)-3-Hydroxydecanoyl-[acyl-carrier protein] | cytosol | 2.3.1.86 | QQQ91726_1 or QQQ92461_1 | -
rxn05333_c0: (3R)-3-Hydroxybutanoyl-[acyl-carrier-protein] hydro-lyase | (R)-3-Hydroxydecanoyl-[acyl-carrier protein] ⇌ H2O + (2E)-Decenoyl-[acp] | cytosol | 2.3.1.86 | QQQ91726_1 | -
rxn08438_c0: fatty-acyl-ACP hydrolase | H2O + Octanoyl-ACP → H+ + ACP + octanoate | cytosol | 3.1.2.14 | - | -
rxn05335_c0: (3R)-3-Hydroxypalmitoyl-[acyl-carrier-protein] hydro-lyase | HMA ⇌ H2O + (2E)-Tetradecenoyl-[acp] | cytosol | 2.3.1.86 | QQQ91726_1 | -
rxn05336_c0: (3R)-3-Hydroxypalmitoyl-[acyl-carrier-protein]:NADP+ oxidoreductase | NADP + R-3-hydroxypalmitoyl-acyl-carrierprotein- ⇌ H+ + NADPH + 3-oxohexadecanoyl-acp | cytosol | 2.3.1.86 | QQQ91726_1 or QQQ92461_1 | -
rxn05337_c0: (3R)-3-Hydroxyhexanoyl-[acyl-carrier-protein]:NADP+ oxidoreductase | NADP + D-3-Hydroxyhexanoyl-[acp] ⇌ H+ + NADPH + 3-Oxohexanoyl-[acp] | cytosol | 2.3.1.86 | QQQ91726_1 or QQQ92461_1 | -
rxn05339_c0: (3R)-3-Hydroxybutanoyl-[acyl-carrier protein]:NADP+ oxidoreductase | NADP + (R)-3-Hydroxybutanoyl-[acyl-carrier protein] ⇌ H+ + NADPH + Acetoacetyl-ACP | cytosol | 2.3.1.86 | QQQ91726_1 or QQQ92461_1 | -
rxn05340_c0: (3R)-3-Hydroxydodecanoyl-[acyl-carrier-protein]:NADP+ oxidoreductase | NADP + D-3-Hydroxydodecanoyl-[acp] ⇌ H+ + NADPH + 3-oxododecanoyl-acp | cytosol | 2.3.1.86 | QQQ91726_1 or QQQ92461_1 | -
rxn05342_c0: (3R)-3-Hydroxytetradecanoyl-[acyl-carrier-protein]:NADP+ oxidoreductase | NADP + HMA ⇌ H+ + NADPH + 3-oxotetradecanoyl-acp | cytosol | 2.3.1.86 | QQQ91726_1 or QQQ92461_1 | -
rxn05344_c0: Tetradecanoyl-[acyl-carrier protein]:malonyl-[acyl-carrier-protein] C-acyltransferase (decarboxylating) | H+ + Myristoyl-ACP + Malonyl-acyl-carrierprotein- → CO2 + 3-oxohexadecanoyl-acp + ACP | cytosol | 2.3.1.179, 2.3.1.41 | QQQ91726_1 or QQQ92462_1 or QQQ93855_1 or QQQ93861_1 or QQQ93883_1 or QQQ93919_1 | -
rxn05346_c0: butyryl-[acyl-carrier protein]:malonyl-[acyl-carrier-protein] C-acyltransferase (decarboxylating) | H+ + Butyryl-ACP + Malonyl-acyl-carrierprotein- → CO2 + 3-Oxohexanoyl-[acp] + ACP | cytosol | 2.3.1.179, 2.3.1.41 | QQQ91726_1 or QQQ92462_1 or QQQ93855_1 or QQQ93861_1 or QQQ93883_1 or QQQ93919_1 | -
rxn05348_c0: Decanoyl-[acyl-carrier protein]:malonyl-[acyl-carrier-protein] C-acyltransferase (decarboxylating) | H+ + Decanoyl-ACP + Malonyl-acyl-carrierprotein- → CO2 + 3-oxododecanoyl-acp + ACP | cytosol | 2.3.1.179, 2.3.1.41 | QQQ91726_1 or QQQ92462_1 or QQQ93855_1 or QQQ93861_1 or QQQ93883_1 or QQQ93919_1 | -
rxn05355_c0: Dodecanoyl-[acyl-carrier protein]: malonyl-CoA C-acyltransferase(decarboxylating, oxoacyl- and enoyl-reducing and thioester-hydrolysing) | H+ + NADPH + (2E)-Dodecenoyl-[acp] → NADP + Dodecanoyl-ACP | cytosol | 2.3.1.86, 2.3.1.85 | QQQ91726_1 | -
rxn05345_c0: dodecanoyl-[acyl-carrier-protein]:malonyl-[acyl-carrier-protein] C-acyltransferase (decarboxylating) | H+ + Dodecanoyl-ACP + Malonyl-acyl-carrierprotein- → CO2 + 3-oxotetradecanoyl-acp + ACP | cytosol | 2.3.1.179, 2.3.1.41 | QQQ91726_1 or QQQ92462_1 or QQQ93855_1 or QQQ93861_1 or QQQ93883_1 or QQQ93919_1 | -
rxn06556_c0: Dodecanoyl-[acyl-carrier-protein] hydrolase | H2O + Dodecanoyl-ACP → H+ + ACP + ddca | cytosol | 3.1.2.21 | QQQ94117_1 or QQQ95143_1 or QQQ95558_1 | -
rxn06698_c0: (3R)-3-Hydroxypalmitoyl-[acyl-carrier protein] hydro-lyase | R-3-hydroxypalmitoyl-acyl-carrierprotein- ⇌ H2O + 2-Hexadecenoyl-[acyl-carrier protein] | cytosol | 4.2.1.59, 4.2.1.58, 4.2.1.60, 4.2.1.61 | - | -
rxn07997_c0: 3-oxoacyl-[acyl-carrier-protein] synthase (n-C12:1) | H+ + Malonyl-acyl-carrierprotein- + cis-dec-3-enoyl-[acyl-carrier protein] → CO2 + ACP + 3-oxo-cis-dodec-5-enoyl-[acyl-carrier protein] | cytosol | 2.3.1.179, 2.3.1.41 | QQQ92462_1 | -
rxn07987_c0: 3-oxoacyl-[acyl-carrier-protein] reductase (n-C12:1) | H+ + NADPH + 3-oxo-cis-dodec-5-enoyl-[acyl-carrier protein] ⇌ NADP + (R)-3-hydroxy-cis-dodec-5-enoyl-[acyl-carrier protein] | cytosol | 1.1.1.100 | QQQ92461_1 | -
rxn07976_c0: 3-hydroxyacyl-[acyl-carrier-protein] dehydratase (n-C12:1) | (R)-3-hydroxy-cis-dodec-5-enoyl-[acyl-carrier protein] → H2O + trans-3-cis-5-dodecenoyl-[acyl-carrier protein] | cytosol | 4.2.1.59, 4.2.1.58, 4.2.1.60, 4.2.1.61 | - | -
rxn07998_c0: 3-oxoacyl-[acyl-carrier-protein] synthase (n-C14:1) | H+ + Malonyl-acyl-carrierprotein- + cis-dodec-5-enoyl-[acyl-carrier protein] → CO2 + ACP + 3-oxo-cis-myristol-7-eoyl-[acyl-carrier protein] | cytosol | 2.3.1.179, 2.3.1.41 | QQQ92462_1 | -
rxn07989_c0: 3-oxoacyl-[acyl-carrier-protein] reductase (n-C14:1) | H+ + NADPH + 3-oxo-cis-myristol-7-eoyl-[acyl-carrier protein] ⇌ NADP + (R)-3-hydroxy-cis-myristol-7-eoyl-[acyl-carrier protein] | cytosol | 1.1.1.100 | QQQ92461_1 | -
rxn07977_c0: 3-hydroxyacyl-[acyl-carrier-protein] dehydratase (n-C14:1) | (R)-3-hydroxy-cis-myristol-7-eoyl-[acyl-carrier protein] → H2O + trans-3-cis-7-myristoleoyl-[acyl-carrier protein] | cytosol | 4.2.1.59, 4.2.1.58, 4.2.1.60, 4.2.1.61 | - | -
rxn08000_c0: 3-oxoacyl-[acyl-carrier-protein] synthase (n-C16:1) | H+ + Malonyl-acyl-carrierprotein- + Tetradecenoyl-ACP → CO2 + ACP + 3-oxo-cis-palm-9-eoyl-[acyl-carrier protein] | cytosol | 2.3.1.179, 2.3.1.41 | QQQ92462_1 | -
rxn07991_c0: 3-oxoacyl-[acyl-carrier-protein] reductase (n-C16:1) | H+ + NADPH + 3-oxo-cis-palm-9-eoyl-[acyl-carrier protein] ⇌ NADP + (R)-3-hydroxy-cis-palm-9-eoyl-[acyl-carrier protein] | cytosol | 1.1.1.100 | QQQ92461_1 | -
rxn07978_c0: 3-hydroxyacyl-[acyl-carrier-protein] dehydratase (n-C16:1) | (R)-3-hydroxy-cis-palm-9-eoyl-[acyl-carrier protein] → H2O + trans-3-cis-9-palmitoleoyl-[acyl-carrier protein] | cytosol | 4.2.1.59, 4.2.1.58, 4.2.1.60, 4.2.1.61 | - | -
rxn08001_c0: 3-oxoacyl-[acyl-carrier-protein] synthase (n-C18:0) | H+ + Malonyl-acyl-carrierprotein- + Palmitoyl-ACP → CO2 + ACP + 3-Oxooctadecanoyl-[acyl-carrier protein] | cytosol | 2.3.1.179, 2.3.1.41 | QQQ92462_1 | -
rxn07992_c0: 3-oxoacyl-[acyl-carrier-protein] reductase (n-C18:0) | H+ + NADPH + 3-Oxooctadecanoyl-[acyl-carrier protein] ⇌ NADP + R-3-Hydroxyoctadecanoyl-acyl-carrierprotein- | cytosol | 1.1.1.100 | QQQ92461_1 | -
rxn07979_c0: 3-hydroxyacyl-[acyl-carrier-protein] dehydratase (n-C18:0) | R-3-Hydroxyoctadecanoyl-acyl-carrierprotein- → H2O + trans-octadec-2-enoyl-[acyl-carrier protein] | cytosol | 4.2.1.59, 4.2.1.58, 4.2.1.60, 4.2.1.61 | - | -
rxn08002_c0: 3-oxoacyl-[acyl-carrier-protein] synthase (n-C18:1) | H+ + Malonyl-acyl-carrierprotein- + Hexadecenoyl-ACP → CO2 + ACP + 3-oxo-cis-vacc-11-enoyl-[acyl-carrier protein] | cytosol | 2.3.1.179, 2.3.1.41 | QQQ92462_1 | -
rxn07993_c0: 3-oxoacyl-[acyl-carrier-protein] reductase (n-C18:1) | H+ + NADPH + 3-oxo-cis-vacc-11-enoyl-[acyl-carrier protein] ⇌ NADP + (R)-3-hydroxy-cis-vacc-11-enoyl-[acyl-carrier protein] | cytosol | 1.1.1.100 | QQQ92461_1 | -
rxn07980_c0: 3-hydroxyacyl-[acyl-carrier-protein] dehydratase (n-C18:1) | (R)-3-hydroxy-cis-vacc-11-enoyl-[acyl-carrier protein] → H2O + trans-3-cis-11-vacceoyl-[acyl-carrier protein] | cytosol | 4.2.1.59, 4.2.1.58, 4.2.1.60, 4.2.1.61 | - | -
rxn08433_c0: fatty-acyl-ACP hydrolase | H2O + Decanoyl-ACP → H+ + ACP + Decanoate | cytosol | 3.1.2.14 | - | -
rxn08434_c0: fatty-acyl-ACP hydrolase | H2O + Myristoyl-ACP → H+ + ACP + Myristic acid | cytosol | 3.1.2.14 | - | -
rxn09456_c0: fatty-acyl-ACP hydrolase | H2O + Octadecanoyl-ACP → H+ + ACP + ocdca | cytosol | 3.1.2.14 | - | -
rxn13667_c0: b-ketoacyl synthetase (Iso-C14:0) | 12 H+ + 8 NADPH + 4 Malonyl-acyl-carrierprotein- + Iso-C6:0 ACP → 4 H2O + 4 CO2 + 8 NADP + 4 ACP + Iso-C14:0 ACP | cytosol | 2.3.1.179, 2.3.1.41 | QQQ92462_1 | -
rxn13668_c0: b-ketoacyl synthetase (Iso-C15:0) | 12 H+ + 8 NADPH + 4 Malonyl-acyl-carrierprotein- + Iso-C7:0 ACP → 4 H2O + 4 CO2 + 8 NADP + 4 ACP + iso-C15:0 ACP | cytosol | 2.3.1.179, 2.3.1.41 | QQQ92462_1 | -
rxn13669_c0: b-ketoacyl synthetase (C15:0) | 15 H+ + 10 NADPH + 5 Malonyl-acyl-carrierprotein- + Fatty Acid (n-C5:0 ACP) → 5 H2O + 5 CO2 + 10 NADP + 5 ACP + pentadecanoyl-ACP (n-C15:0ACP) | cytosol | 2.3.1.179, 2.3.1.41 | QQQ92462_1 | -
rxn13671_c0: b-ketoacyl synthetase (Iso-C16:0) | 15 H+ + 10 NADPH + 5 Malonyl-acyl-carrierprotein- + Iso-C6:0 ACP → 5 H2O + 5 CO2 + 10 NADP + 5 ACP + Iso-C16:0 ACP | cytosol | 2.3.1.179, 2.3.1.41 | QQQ92462_1 | -
rxn13673_c0: b-ketoacyl synthetase (C17:0) | 18 H+ + 12 NADPH + 6 Malonyl-acyl-carrierprotein- + Fatty Acid (n-C5:0 ACP) → 6 H2O + 6 CO2 + 12 NADP + 6 ACP + heptadecanoyl-ACP (n-C17:0ACP) | cytosol | 2.3.1.179, 2.3.1.41 | QQQ92462_1 | -
rxn27984_c0: MALONYL-ACPDECARBOX-RXN | H+ + Malonyl-acyl-carrierprotein- → CO2 + Acetyl-ACP | cytosol | 2.3.1.179, 2.3.1.41 | QQQ92462_1 | -
rxn05347_c0: Acyl-[acyl-carrier-protein]:malonyl-[acyl-carrier-protein] C-acyltransferase (decarboxylating) | H+ + Malonyl-acyl-carrierprotein- + Acetyl-ACP → CO2 + Acetoacetyl-ACP + ACP | cytosol | 2.3.1.179, 2.3.1.41 | QQQ91726_1 or QQQ92462_1 or QQQ93855_1 or QQQ93861_1 or QQQ93883_1 or QQQ93919_1 | -
rxn34724_c0: RXN-9548 | H2O + Stearoyl-[acyl-carrier protein] → H+ + ACP + ocdca | cytosol | 3.1.2.14 | - | -